MAGs_co_8030 (ParkinsonLab/ChickenGIT_modeling): 4-coumarate degradation (aerobic)
Organism: an organism or community that the file does not name
6 reactions and 2 genes.

1. 4-Coumarate:CoA ligase (AMP-forming) (rxn01182_c0), EC 6.2.1.12
   ATP + CoA + 4-Coumarate -> H+ + PPi + AMP + 4-Coumaroyl-CoA  (cytosol)
   Genes: MAGs_co_8030_fna27_17243_15177
   KEGG R01616; MetaNetX MNXR94998

2. Caffeate:CoA ligase (AMP-forming) (rxn01427_c0), EC 6.2.1.12
   ATP + CoA + Caffeate -> H+ + PPi + AMP + Caffeoyl-CoA  (cytosol)
   Genes: MAGs_co_8030_fna27_17243_15177
   KEGG R01943; MetaNetX MNXR96446

3. Ferulate:CoA ligase (AMP-forming) (rxn01571_c0), EC 6.2.1.34
   ATP + CoA + Ferulate -> H+ + PPi + AMP + Feruloyl-CoA  (cytosol)
   Genes: MAGs_co_8030_fna27_17243_15195
   KEGG R02194; MetaNetX MNXR99582

4. Sinapate:CoA ligase (AMP-forming) (rxn01590_c0), EC 6.2.1.12
   ATP + CoA + Sinapate -> H+ + PPi + AMP + Sinapoyl-CoA  (cytosol)
   Genes: MAGs_co_8030_fna27_17243_15177
   KEGG R02221; MetaNetX MNXR107386

5. trans-Cinnamate:CoA ligase (AMP-forming) (rxn01613_c0), EC 6.2.1.12
   ATP + CoA + (E)-Cinnamate -> H+ + PPi + AMP + Cinnamoyl-CoA  (cytosol)
   Genes: MAGs_co_8030_fna27_17243_15177
   KEGG R02255; MetaNetX MNXR107411

6. 4-coumarate:CoA ligase (AMP-forming) (rxn04437_c0), EC 6.2.1.12
   ATP + CoA + 5-Hydroxyferulate -> PPi + AMP + 5-Hydroxyferuloyl-CoA  (cytosol)
   Genes: MAGs_co_8030_fna27_17243_15177
   KEGG R06583; MetaNetX MNXR110369

Genes: MAGs_co_8030_fna27_17243_15177, MAGs_co_8030_fna27_17243_15195